# Novobiocin biosynthesis - Lactococcus lactis subsp. cremoris UC509.9
KEGG pathway lli00401
Organism: Lactococcus lactis subsp. cremoris UC509.9 (Prokaryotes > Bacteria > Bacilli > Lactococcus)
The steps and any description are KEGG's general ones. This genome's genes are matched to them by orthology.
Class: Metabolism > Biosynthesis of other secondary metabolites

[Reactions]
* L-Tyrosine <=> 3-(4-Hydroxyphenyl)pyruvate. L-Tyrosine + 2-Oxoglutarate <=> 3-(4-Hydroxyphenyl)pyruvate + L-Glutamate (R00734, EC 2.6.1.9). Catalysed by histidinol-phosphate aminotransferase: hisC (uc509_1213).
* Prephenate => 3-(4-Hydroxyphenyl)pyruvate. Prephenate + NAD+ <=> 3-(4-Hydroxyphenyl)pyruvate + CO2 + NADH + H+ (R01728, EC 1.3.1.12). Catalysed by prephenate dehydrogenase: tyrA (uc509_1692).
